One subsystem of akk_GCF_023516715.1 (Zhangjyfree/fast-mic-manuscript), a genome-scale metabolic model of an organism or community that the file does not name: 5 reactions and 4 genes.

1. glutamine racemase, EC 5.1.1.10, 5.1.1.1
   L-Glutamine <-> D-Glutamine  (cytosol)
   Genes: NZ_JAMGSI010000001_1_1051 or NZ_JAMGSI010000001_1_1125 or NZ_JAMGSI010000001_1_818 or NZ_JAMGSI010000001_1_991
   KEGG R00579; MetaNetX MNXR106589

2. serine racemase, EC 5.1.1.10, 5.1.1.1
   L-Serine <-> D-Serine  (cytosol)
   Genes: NZ_JAMGSI010000001_1_1051 or NZ_JAMGSI010000001_1_1125 or NZ_JAMGSI010000001_1_818 or NZ_JAMGSI010000001_1_991
   KEGG R00589; MetaNetX MNXR104348

3. ornithine racemase, EC 5.1.1.10, 5.1.1.1
   Ornithine <-> D-Ornithine  (cytosol)
   Genes: NZ_JAMGSI010000001_1_1051 or NZ_JAMGSI010000001_1_1125 or NZ_JAMGSI010000001_1_818 or NZ_JAMGSI010000001_1_991
   KEGG R00672; MetaNetX MNXR106636

4. 2-Amino-3-mercaptopropionic acid racemase, EC 5.1.1.10, 5.1.1.1
   L-Cysteine <-> D-Cysteine  (cytosol)
   Genes: NZ_JAMGSI010000001_1_1051 or NZ_JAMGSI010000001_1_1125 or NZ_JAMGSI010000001_1_818 or NZ_JAMGSI010000001_1_991
   KEGG R00903; MetaNetX MNXR106740

5. amino-acid racemase, EC 5.1.1.10, 5.1.1.1
   L-Amino acid <-> D-Amino acid  (cytosol)
   Genes: NZ_JAMGSI010000001_1_1051 or NZ_JAMGSI010000001_1_1125 or NZ_JAMGSI010000001_1_818 or NZ_JAMGSI010000001_1_991
   KEGG R01265; MetaNetX MNXR106895

Subsystem: staphyloferrin A biosynthesis